AGORA2 Staphylococcus epidermidis NIHLM015: Galactose metabolism
Organism: Staphylococcus epidermidis NIHLM015
9 reactions and 12 genes.

- Water + Lactose 6-phosphate <=> 6-Phospho-D-galactose + beta D-glucose in the cytosol. 6-phospho-beta-galactosidase (EC 3.2.1.85), encoded by WP_002502153.1 or HMPREF9978_RS03945.
- 6-Phospho-D-galactose <=> D-Tagatose 6-phosphate in the cytosol. galactose-6-phosphate isomerase (EC 5.3.1.26), encoded by HMPREF9978_RS03915 or HMPREF9978_RS03920.
- 3-Ketolactose + Water <=> 3-Keto-beta-D-galactose + beta D-glucose in the cytosol. 3-Ketolactose galactohydrolase, encoded by HMPREF9978_RS09290.
- 2-Dehydro-3-deoxy-D-galactonate 6-phosphate <=> Glyceraldehyde 3-phosphate + Pyruvate in the cytosol. 2-dehydro-3-deoxy-6-phosphogalactonate aldolase (EC 4.1.2.21), encoded by HMPREF9978_RS04260 or folB [WP_001832204.1].
- D-Tagatose 1,6-biphosphate <=> Dihydroxyacetone phosphate + Glyceraldehyde 3-phosphate in the cytosol. Tagatose-bisphosphate aldolase (EC 4.1.2.40), encoded by HMPREF9978_RS03930.
- D-Glucose 1-phosphate + proton + UTP <=> Diphosphate + UDPglucose in the cytosol. UTP-Glucose-1-Phosphate Uridylyltransferase (EC 2.7.7.9), encoded by HMPREF9978_RS02735 or WP_002490646.1.
- UDPglucose <=> UDP-D-galactose(2-) in the cytosol. UDPglucose 4-Epimerase (EC 5.1.3.2), encoded by WP_002491479.1.
- Water + Lactose => D-Galactose + D-glucose in the cytosol. b-galactosidase (EC 3.2.1.23), encoded by HMPREF9978_RS09290 or HMPREF9978_RS09290.
- 1,4-Lactone + Water <=> 4-Hydroxyacid + proton in the cytosol. 1,4-Lactone hydroxyacylhydrolase, encoded by WP_002490933.1.